Brevibacterium_linens_Metacyc (JunGeng/Microbiota-D3): adenine and adenosine salvage III
Organism: Brevibacterium linens
3 reactions and 3 genes.

1. adenosine deaminase, EC 3.5.4.4
   adenosine + H+ + H2O -> ammonium + inosine  (system)
   Genes: WP_039209750.1

2. inosine phosphorylase, EC 2.4.2.1
   inosine + phosphate <-> hypoxanthine + alpha-D-ribose-1-phosphate  (system)
   Genes: WP_062862086.1
   Evidence: PMID 11337031

3. hypoxanthine phosphoribosyltransferase, EC 2.4.2.8
   hypoxanthine + 5-phospho-alpha-D-ribose 1-diphosphate -> IMP + diphosphate  (system)
   Genes: WP_039206457.1